S86_minglc_871_04-11-2021 (andreas-wagner-uzh/community-assembly-2022): Transport (part 1 of 3)
Organism: an organism or community that the file does not name
775 reactions.
The model file names no subsystems; reactions are grouped by the subsystem or pathway that their identifiers have in BiGG, VMH, KEGG or MetaCyc, so a group may be only a fragment of its pathway.

1. ijo1366_T_ECOLI_1392_14GLUCANtexi
   14glucan [extracellular space] => 14glucan [periplasm]

2. ijo1366_T_ECOLI_1393_14GLUCANabcpp
   14glucan [periplasm] + H2O [cytosol] + ATP [cytosol] => 14glucan [cytosol] + ADP [cytosol] + Phosphate [cytosol] + H+ [cytosol]

3. ijo1366_T_ECOLI_2034_SULFACtex
   sulfac [extracellular space] <=> sulfac [periplasm]

4. ijo1366_T_ECOLI_1633_SULFACabcpp
   H2O [cytosol] + ATP [cytosol] + sulfac [periplasm] => ADP [cytosol] + Phosphate [cytosol] + H+ [cytosol] + Sulfoacetate [cytosol]

5. ECOLI_1464_ACOLIPAtex_nottransport
   acolipa [periplasm] => acolipa [extracellular space]

6. ijo1366_T_ECOLI_1935_MALDtex
   D-Malate [extracellular space] <=> D-Malate [periplasm]

7. ijo1366_T_ECOLI_1367_MALDt2_2pp
   2 H+ [periplasm] + D-Malate [periplasm] => 2 H+ [cytosol] + mal-D [cytosol]

8. ijo1366_T_ECOLI_1818_GLYCAtex
   Glycerate [extracellular space] <=> Glycerate [periplasm]

9. ijo1366_T_ECOLI_1819_GLYCAt2rpp
   H+ [periplasm] + Glycerate [periplasm] <=> H+ [cytosol] + glyc-R [cytosol]

10. ijo1366_T_ECOLI_1544_CTBTabcpp
   H2O [cytosol] + ATP [cytosol] + 4-(Trimethylammonio)but-2-enoate [periplasm] => ADP [cytosol] + Phosphate [cytosol] + H+ [cytosol] + 4-(Trimethylammonio)but-2-enoate [cytosol]

11. ijo1366_T_ECOLI_1677_CTBTt2rpp
   H+ [periplasm] + 4-(Trimethylammonio)but-2-enoate [periplasm] <=> H+ [cytosol] + 4-(Trimethylammonio)but-2-enoate [cytosol]

12. ijo1366_T_ECOLI_1603_PA181abcpp
   H2O [cytosol] + ATP [cytosol] + 1,2-dioctadec-11-enoyl-sn-glycerol 3-phosphate [cytosol] => ADP [cytosol] + Phosphate [cytosol] + H+ [cytosol] + pa181 [periplasm]

13. ijo1366_T_ECOLI_1693_DAMPtex
   dAMP [extracellular space] <=> dAMP [periplasm]

14. ijo1366_T_ECOLI_1997_ORNtex
   2,5-Diaminopentanoate [extracellular space] <=> 2,5-Diaminopentanoate [periplasm]

15. ijo1366_T_ECOLI_1596_ORNabcpp
   H2O [cytosol] + ATP [cytosol] + 2,5-Diaminopentanoate [periplasm] => ADP [cytosol] + Phosphate [cytosol] + H+ [cytosol] + orn [cytosol]

16. ijo1366_T_ECOLI_1996_PTRCORNt7pp
   ptrc [periplasm] + orn [cytosol] <=> Putrescine [cytosol] + 2,5-Diaminopentanoate [periplasm]

17. ijo1366_T_ECOLI_1510_ARGORNt7pp
   arg-L [periplasm] + orn [cytosol] <=> L-Arginine [cytosol] + 2,5-Diaminopentanoate [periplasm]

18. ijo1366_T_ECOLI_1507_ARGt3pp
   L-Arginine [cytosol] + H+ [periplasm] => arg-L [periplasm] + H+ [cytosol]

19. ijo1366_T_ECOLI_1508_ARGtex
   arg-L [extracellular space] <=> arg-L [periplasm]

20. ijo1366_T_ECOLI_1509_ARGabcpp
   H2O [cytosol] + ATP [cytosol] + arg-L [periplasm] => ADP [cytosol] + Phosphate [cytosol] + L-Arginine [cytosol] + H+ [cytosol]

21. ijo1366_T_ECOLI_1476_ARGAGMt7pp
   arg-L [periplasm] + agm [cytosol] <=> L-Arginine [cytosol] + agm [periplasm]

22. ijo1366_T_ECOLI_1477_AGMtex
   agm [extracellular space] <=> agm [periplasm]

23. ijo1366_T_ECOLI_1763_FUMtex
   Fumarate [extracellular space] <=> Fumarate [periplasm]

24. ijo1366_T_ECOLI_1764_FUMt2_2pp
   2 H+ [periplasm] + Fumarate [periplasm] => 2 H+ [cytosol] + fum [cytosol]

25. T_ECOLI_1766_SUCFUMtpp
   Succinate [cytosol] + Fumarate [periplasm] <=> succ [periplasm] + fum [cytosol]

26. ijo1366_T_ECOLI_2032_SUCCtex
   Succinate [extracellular space] <=> succ [periplasm]

27. ijo1366_T_ECOLI_1373_SUCCt2_2pp
   succ [periplasm] + 2 H+ [periplasm] => Succinate [cytosol] + 2 H+ [cytosol]

28. ijo1366_T_ECOLI_2031_TARTRt7pp
   Succinate [cytosol] + tartr-L [periplasm] <=> succ [periplasm] + tartr-L [cytosol]

29. ijo1366_T_ECOLI_1377_SUCCt2_3pp
   succ [periplasm] + 3 H+ [periplasm] => Succinate [cytosol] + 3 H+ [cytosol]

30. ijo1366_T_ECOLI_1879_SUCCt3pp
   Succinate [cytosol] + H+ [periplasm] => succ [periplasm] + H+ [cytosol]

31. ijo1366_T_ECOLI_1658_CITt7pp
   Succinate [cytosol] + cit [periplasm] => succ [periplasm] + Citrate [cytosol]

32. Citrate transport out via proton antiport (periplasm)
   H+ [periplasm] + Citrate [cytosol] => H+ [cytosol] + cit [periplasm]

33. ijo1366_T_ECOLI_1657_CITtex
   cit [extracellular space] <=> cit [periplasm]

34. ijo1366_T_ECOLI_1765_FUMt2_3pp
   3 H+ [periplasm] + Fumarate [periplasm] => 3 H+ [cytosol] + fum [cytosol]

35. ijo1366_T_ECOLI_1940_MALTPTtexi
   maltpt [extracellular space] => maltpt [periplasm]

36. ijo1366_T_ECOLI_1584_MALTPTabcpp
   H2O [cytosol] + ATP [cytosol] + maltpt [periplasm] => ADP [cytosol] + Phosphate [cytosol] + H+ [cytosol] + Maltopentaose [cytosol]

37. ijo1366_T_ECOLI_1410_2AGPE181tipp
   2agpe181 [periplasm] => 2-Acyl-sn-glycero-3-phosphoethanolamine (n-C18:1) [cytosol]

38. ijo1366_T_ECOLI_1426_2AGPA160tipp
   2hdecg3p [periplasm] => 2-hexadecanoyl-sn-glycerol 3-phosphate [cytosol]

39. ijo1366_T_ECOLI_2022_SBTtex
   Sorbitol [extracellular space] <=> Sorbitol [periplasm]

40. ijo1366_T_ECOLI_2001_SBTptspp
   Phosphoenolpyruvate [cytosol] + Sorbitol [periplasm] => Pyruvate [cytosol] + sbt6p [cytosol]

41. ijo1366_T_ECOLI_1874_PYRt2rpp
   pyr [periplasm] + H+ [periplasm] <=> Pyruvate [cytosol] + H+ [cytosol]

42. ijo1366_T_ECOLI_2009_PPALtpp
   Propanal [cytosol] <=> Propanal [periplasm]

43. ijo1366_T_ECOLI_2010_PPALtex
   ppal [extracellular space] <=> Propanal [periplasm]

44. ijo1366_T_ECOLI_2014_PROGLYtex
   progly [extracellular space] <=> progly [periplasm]

45. ijo1366_T_ECOLI_1628_PROGLYabcpp
   H2O [cytosol] + ATP [cytosol] + progly [periplasm] => ADP [cytosol] + Phosphate [cytosol] + H+ [cytosol] + L-Prolinylglycine [cytosol]

46. ijo1366_T_ECOLI_1737_FE3DCITtonex
   H+ [periplasm] + fe3dcit [extracellular space] => H+ [cytosol] + fe3dcit [periplasm]

47. ijo1366_T_ECOLI_1553_FE3DCITabcpp
   H2O [cytosol] + ATP [cytosol] + fe3dcit [periplasm] => ADP [cytosol] + Phosphate [cytosol] + H+ [cytosol] + 2 Citrate [cytosol] + fe3 [cytosol]

48. ijo1366_T_ECOLI_2064_UREAtex
   urea [extracellular space] <=> urea [periplasm]

49. ijo1366_T_ECOLI_2065_UREAtpp
   urea [periplasm] <=> urea [cytosol]

50. ijo1366_T_ECOLI_1998_OROTtex
   orot [extracellular space] <=> orot [periplasm]

51. ijo1366_T_ECOLI_1372_OROTt2_2pp
   2 H+ [periplasm] + orot [periplasm] => 2 H+ [cytosol] + orot [cytosol]

52. ijo1366_T_ECOLI_1460_ACMUMtex
   acmum [extracellular space] => acmum [periplasm]

53. ijo1366_T_ECOLI_1461_ACMUMptspp
   Phosphoenolpyruvate [cytosol] + acmum [periplasm] => Pyruvate [cytosol] + N-acetylmuramate 6-phosphate [cytosol]

54. ijo1366_T_ECOLI_1929_LCTStex
   lcts [extracellular space] <=> LACT [periplasm]

55. ijo1366_T_ECOLI_1853_LCTStpp
   H+ [periplasm] + LACT [periplasm] <=> H+ [cytosol] + LACT [cytosol]

56. ijo1366_T_ECOLI_1852_LCTSt3ipp
   H+ [periplasm] + LACT [cytosol] => H+ [cytosol] + LACT [periplasm]

57. ijo1366_T_ECOLI_1903_H2St1pp
   H2S [cytosol] => h2s [periplasm]

58. ijo1366_T_ECOLI_1904_H2Stex
   h2s [extracellular space] <=> h2s [periplasm]

59. ijo1366_T_ECOLI_1957_MMETtex
   mmet [extracellular space] <=> mmet [periplasm]

60. ijo1366_T_ECOLI_1860_MMETt2pp
   H+ [periplasm] + mmet [periplasm] => H+ [cytosol] + mmet [cytosol]

61. ijo1366_T_ECOLI_1947_MANGLYCtex
   manglyc [extracellular space] <=> manglyc [periplasm]

62. ijo1366_T_ECOLI_1948_MANGLYCptspp
   Phosphoenolpyruvate [cytosol] + manglyc [periplasm] => Pyruvate [cytosol] + 2(alpha-D-Mannosyl-6-phosphate)-D-glycerate [cytosol]

63. ijo1366_T_ECOLI_1761_FUCtex
   fuc-L [extracellular space] <=> fuc-L [periplasm]

64. ijo1366_T_ECOLI_1762_FUCtpp
   H+ [periplasm] + fuc-L [periplasm] <=> H+ [cytosol] + fuc-L [cytosol]

65. ijo1366_T_ECOLI_1800_GLCNtex
   glcn [extracellular space] <=> glcn [periplasm]

66. ijo1366_T_ECOLI_1801_GLCNt2rpp
   H+ [periplasm] + glcn [periplasm] <=> H+ [cytosol] + glcn [cytosol]

67. ijo1366_T_ECOLI_2033_SUCRtex
   sucr [extracellular space] <=> sucr [periplasm]

68. ijo1366_T_ECOLI_2002_SUCptspp
   Phosphoenolpyruvate [cytosol] + sucr [periplasm] => Pyruvate [cytosol] + suc6p [cytosol]

69. ijo1366_T_ECOLI_1543_CRNabcpp
   H2O [cytosol] + ATP [cytosol] + crn [periplasm] => ADP [cytosol] + Phosphate [cytosol] + H+ [cytosol] + crn [cytosol]

70. ijo1366_T_ECOLI_1674_CRNt2rpp
   H+ [periplasm] + crn [periplasm] <=> H+ [cytosol] + crn [cytosol]

71. ijo1366_T_ECOLI_2007_PNTOtex
   pnto-R [extracellular space] <=> pnto-R [periplasm]

72. ijo1366_T_ECOLI_1969_PNTOt4pp
   pnto-R [periplasm] + na1 [periplasm] => pnto-R [cytosol] + na1 [cytosol]

73. ijo1366_T_ECOLI_1864_NAt3pp
   H+ [periplasm] + na1 [cytosol] => H+ [cytosol] + na1 [periplasm]

74. ijo1366_T_ECOLI_1813_GLYt4pp
   gly [periplasm] + na1 [periplasm] => Glycine [cytosol] + na1 [cytosol]

75. ijo1366_GLYt2pp_copy2
   gly [periplasm] + H+ [periplasm] <=> Glycine [cytosol] + H+ [cytosol]

76. ijo1366_T_ECOLI_1369_NAt3_2pp
   2 H+ [periplasm] + na1 [cytosol] => 2 H+ [cytosol] + na1 [periplasm]

77. ijo1366_T_ECOLI_1810_GLUt4pp
   glu-L [periplasm] + na1 [periplasm] => L-Glutamate [cytosol] + na1 [cytosol]

78. ijo1366_T_ECOLI_1809_GLUt2rpp
   glu-L [periplasm] + H+ [periplasm] <=> L-Glutamate [cytosol] + H+ [cytosol]

79. ijo1366_T_ECOLI_1440_GLUABUTt7pp
   glu-L [periplasm] + 4abut [cytosol] <=> L-Glutamate [cytosol] + 4abut [periplasm]

80. ijo1366_T_ECOLI_1442_ABUTt2pp
   H+ [periplasm] + 4abut [periplasm] => H+ [cytosol] + 4abut [cytosol]

81. ijo1366_T_ECOLI_1441_ABUTtex
   4abut [extracellular space] <=> 4abut [periplasm]

82. ijo1366_T_ECOLI_1375_NAt3_1p5pp
   3 H+ [periplasm] + 2 na1 [cytosol] => 3 H+ [cytosol] + 2 na1 [periplasm]

83. ijo1366_T_ECOLI_1972_SERt4pp
   ser-L [periplasm] + na1 [periplasm] => L-Serine [cytosol] + na1 [cytosol]

84. ijo1366_T_ECOLI_1877_SERt2rpp
   ser-L [periplasm] + H+ [periplasm] <=> L-Serine [cytosol] + H+ [cytosol]

85. ijo1366_T_ECOLI_1647_CAt6pp
   Ca2+ [cytosol] + na1 [periplasm] <=> ca2 [periplasm] + na1 [cytosol]

86. ijo1366_T_ECOLI_1648_CA2tex
   ca2 [extracellular space] <=> ca2 [periplasm]

87. ijo1366_T_ECOLI_1448_ACt4pp
   ac [periplasm] + na1 [periplasm] => Acetate [cytosol] + na1 [cytosol]

88. ijo1366_T_ECOLI_1447_ACt2rpp
   ac [periplasm] + H+ [periplasm] <=> Acetate [cytosol] + H+ [cytosol]

89. ijo1366_T_ECOLI_1827_GLYCLTt4pp
   glyclt [periplasm] + na1 [periplasm] => glyclt [cytosol] + na1 [cytosol]

90. ijo1366_T_ECOLI_1826_GLYCLTt2rpp
   H+ [periplasm] + glyclt [periplasm] <=> H+ [cytosol] + glyclt [cytosol]

91. ijo1366_T_ECOLI_1971_PROt4pp
   pro-L [periplasm] + na1 [periplasm] => L-Proline [cytosol] + na1 [cytosol]

92. ijo1366_T_ECOLI_1871_PROt2rpp
   H+ [periplasm] + pro-L [periplasm] <=> H+ [cytosol] + L-Proline [cytosol]

93. ijo1366_T_ECOLI_1970_PPAt4pp
   ppa [periplasm] + na1 [periplasm] => ppa [cytosol] + na1 [cytosol]

94. ijo1366_T_ECOLI_1973_THRt4pp
   thr-L [periplasm] + na1 [periplasm] => L-Threonine [cytosol] + na1 [cytosol]

95. ijo1366_T_ECOLI_1880_THRt2pp
   H+ [periplasm] + L-Threonine [cytosol] => H+ [cytosol] + thr-L [periplasm]

96. ijo1366_T_ECOLI_1636_THRabcpp
   H2O [cytosol] + ATP [cytosol] + thr-L [periplasm] => ADP [cytosol] + Phosphate [cytosol] + H+ [cytosol] + L-Threonine [cytosol]

97. ijo1366_T_ECOLI_1881_THRt2rpp
   H+ [periplasm] + thr-L [periplasm] <=> H+ [cytosol] + L-Threonine [cytosol]

98. ijo1366_T_ECOLI_2039_THRtex
   thr-L [extracellular space] <=> thr-L [periplasm]

99. ijo1366_T_ECOLI_1918_INOSTt4pp
   inost [periplasm] + na1 [periplasm] => inost [cytosol] + na1 [cytosol]

100. ijo1366_T_ECOLI_1487_ALAt4pp
   L-Alanine [periplasm] + na1 [periplasm] => L-Alanine [cytosol] + na1 [cytosol]

101. ijo1366_ALAt2pp_copy2
   L-Alanine [periplasm] + H+ [periplasm] <=> L-Alanine [cytosol] + H+ [cytosol]

102. ijo1366_T_ECOLI_1806_GLCUR1Ptex
   glcur1p [extracellular space] <=> glcur1p [periplasm]

103. ijo1366_T_ECOLI_1785_GALTtex
   galt [extracellular space] <=> galt [periplasm]

104. ijo1366_T_ECOLI_1786_GALTptspp
   Phosphoenolpyruvate [cytosol] + galt [periplasm] => Pyruvate [cytosol] + galt1p [cytosol]

105. ijo1366_T_ECOLI_1772_G3PStex
   g3ps [extracellular space] <=> g3ps [periplasm]

106. ijo1366_T_ECOLI_1563_G3PSabcpp
   H2O [cytosol] + ATP [cytosol] + g3ps [periplasm] => ADP [cytosol] + Phosphate [cytosol] + H+ [cytosol] + g3ps [cytosol]

107. T_ECOLI_254_DM_4HBA
   4hba [cytosol] => 4hba [extracellular space]

108. ijo1366_T_ECOLI_1615_PG161abcpp
   H2O [cytosol] + ATP [cytosol] + Phosphatidylglycerol (dihexadec-9-enoyl, n-C16:1) [cytosol] => ADP [cytosol] + Phosphate [cytosol] + H+ [cytosol] + pg161 [periplasm]

109. ijo1366_T_ECOLI_1457_ACGAM1Ptex
   acgam1p [extracellular space] <=> acgam1p [periplasm]

110. ijo1366_T_ECOLI_2074_Zn2tex
   zn2 [extracellular space] <=> Zn2+ [periplasm]

111. ijo1366_T_ECOLI_1642_ZNabcpp
   H2O [cytosol] + ATP [cytosol] + Zn2+ [periplasm] => ADP [cytosol] + Phosphate [cytosol] + Zn2+ [cytosol] + H+ [cytosol]

112. ijo1366_T_ECOLI_1896_ZN2t3pp
   Zn2+ [cytosol] + H+ [periplasm] => Zn2+ [periplasm] + H+ [cytosol]

113. ijo1366_T_ECOLI_2075_ZN2tpp
   Zn2+ [periplasm] => Zn2+ [cytosol]

114. ijo1366_T_ECOLI_1641_ZN2abcpp
   H2O [cytosol] + ATP [cytosol] + Zn2+ [cytosol] => ADP [cytosol] + Phosphate [cytosol] + Zn2+ [periplasm] + H+ [cytosol]

115. ijo1366_T_ECOLI_1723_ETHAtex
   etha [extracellular space] <=> etha [periplasm]

116. ijo1366_T_ECOLI_1724_ETHAt2pp
   H+ [periplasm] + etha [periplasm] => H+ [cytosol] + etha [cytosol]

117. ijo1366_T_ECOLI_1598_PA140abcpp
   H2O [cytosol] + ATP [cytosol] + 1,2-ditetradecanoyl-sn-glycerol 3-phosphate [cytosol] => ADP [cytosol] + Phosphate [cytosol] + H+ [cytosol] + pa140 [periplasm]

118. ijo1366_T_ECOLI_1414_2AGPG160tipp
   2agpg160 [periplasm] => 2-Acyl-sn-glycero-3-phosphoglycerol (n-C16:0) [cytosol]

119. ijo1366_T_ECOLI_1455_ACGAtex
   acgam [extracellular space] <=> acgam [periplasm]

120. ijo1366_T_ECOLI_1456_ACGAptspp
   Phosphoenolpyruvate [cytosol] + acgam [periplasm] => Pyruvate [cytosol] + acgam6p [cytosol]

121. ijo1366_T_ECOLI_1725_ETHSO3tex
   ethso3 [extracellular space] <=> ethso3 [periplasm]

122. ijo1366_T_ECOLI_1550_ETHSO3abcpp
   H2O [cytosol] + ATP [cytosol] + ethso3 [periplasm] => ADP [cytosol] + Phosphate [cytosol] + H+ [cytosol] + Ethanesulfonate [cytosol]

123. ijo1366_T_ECOLI_1750_FORtex
   for [extracellular space] <=> for [periplasm]

124. ECOLI_1752_FDH4pp_nottransport
   for [periplasm] + 2 H+ [cytosol] + Q [cytosol] => CO2 [cytosol] + H+ [periplasm] + QH2 [cytosol]

125. ijo1366_ECOLI_1987_NO3R1bpp_nottransport
   Nitrate [periplasm] + QH2 [cytosol] => H2O [periplasm] + Nitrite [periplasm] + Q [cytosol]

126. ijo1366_T_ECOLI_1366_NTRIR4pp
   2 H+ [periplasm] + Nitrite [periplasm] + 3 Menaquinol [cytosol] => 2 H2O [periplasm] + 3 mql7 [cytosol] + nh4 [periplasm]

127. ijo1366_T_ECOLI_1360_HYD2pp
   2 H+ [cytosol] + H2 [cytosol] + mql7 [cytosol] => 2 H+ [periplasm] + Menaquinol [cytosol]

128. ijo1366_ECOLI_1709_DMSOR1pp_nottransport
   Menaquinol [cytosol] + DMSO [periplasm] => H2O [periplasm] + Methyl sulfide [periplasm] + mql7 [cytosol]

129. ijo1366_T_ECOLI_1707_DMStex
   dms [extracellular space] <=> Methyl sulfide [periplasm]

130. ijo1366_T_ECOLI_1379_NADH17pp
   NADH [cytosol] + 4 H+ [cytosol] + mql7 [cytosol] => NAD [cytosol] + 3 H+ [periplasm] + Menaquinol [cytosol]

131. ijo1366_ECOLI_1963_NO3R2bpp_nottransport
   Nitrate [periplasm] + Menaquinol [cytosol] => H2O [periplasm] + Nitrite [periplasm] + mql7 [cytosol]

132. ijo1366_T_ECOLI_1866_NO2t2rpp
   H+ [periplasm] + Nitrite [periplasm] <=> H+ [cytosol] + no2 [cytosol]

133. ijo1366_T_ECOLI_1984_NO3t7pp
   no2 [cytosol] + Nitrate [periplasm] => Nitrite [periplasm] + no3 [cytosol]

134. ijo1366_T_ECOLI_1371_NTRIR3pp
   2 H+ [periplasm] + Nitrite [periplasm] + 3 QH2 [cytosol] => 2 H2O [periplasm] + 3 Q [cytosol] + nh4 [periplasm]

135. ijo1366_ECOLI_1798_GLCDpp_nottransport
   H2O [periplasm] + glc-D [periplasm] + Q [cytosol] => H+ [periplasm] + glcn [periplasm] + QH2 [cytosol]

136. ijo1366_T_ECOLI_1378_CYTBO3_4pp
   0.5 O2 [cytosol] + 4 H+ [cytosol] + QH2 [cytosol] => H2O [cytosol] + 4 H+ [periplasm] + Q [cytosol]

137. ijo1366_T_ECOLI_1380_NADH16pp
   NADH [cytosol] + 4 H+ [cytosol] + Q [cytosol] => NAD [cytosol] + 3 H+ [periplasm] + QH2 [cytosol]

138. ijo1366_T_ECOLI_1365_NO3R1pp
   2 H+ [cytosol] + no3 [cytosol] + QH2 [cytosol] => H2O [cytosol] + 2 H+ [periplasm] + no2 [cytosol] + Q [cytosol]

139. ijo1366_T_ECOLI_1361_HYD1pp
   2 H+ [cytosol] + H2 [cytosol] + Q [cytosol] => 2 H+ [periplasm] + QH2 [cytosol]

140. ijo1366_T_ECOLI_1359_CYTBDpp
   0.5 O2 [cytosol] + 2 H+ [cytosol] + QH2 [cytosol] => H2O [cytosol] + 2 H+ [periplasm] + Q [cytosol]

141. Formate dehydrogenase (quinone-8) (periplasm)
   for [periplasm] + 2 H+ [cytosol] + Q [cytosol] => co2 [periplasm] + H+ [periplasm] + QH2 [cytosol]

142. ijo1366_T_ECOLI_1985_NO2tex
   no2 [extracellular space] <=> Nitrite [periplasm]

143. ijo1366_T_ECOLI_1364_NO3R2pp
   2 H+ [cytosol] + no3 [cytosol] + Menaquinol [cytosol] => H2O [cytosol] + 2 H+ [periplasm] + no2 [cytosol] + mql7 [cytosol]

144. ECOLI_1751_FDH5pp_nottransport
   for [periplasm] + 2 H+ [cytosol] + mql7 [cytosol] => CO2 [cytosol] + H+ [periplasm] + Menaquinol [cytosol]

145. ijo1366_T_ECOLI_1363_CYTBD2pp
   0.5 O2 [cytosol] + 2 H+ [cytosol] + Menaquinol [cytosol] => H2O [cytosol] + 2 H+ [periplasm] + mql7 [cytosol]

146. Formate Dehydrogenase (menaquinone-8) (periplasm)
   for [periplasm] + 2 H+ [cytosol] + mql7 [cytosol] => co2 [periplasm] + H+ [periplasm] + Menaquinol [cytosol]

147. ijo1366_ECOLI_1863_TMAOR1pp_nottransport
   H+ [periplasm] + tmao [periplasm] + Menaquinol [cytosol] => H2O [periplasm] + tma [periplasm] + mql7 [cytosol]

148. ijo1366_T_ECOLI_2043_TMAtex
   tma [extracellular space] <=> tma [periplasm]

149. ijo1366_T_ECOLI_1753_FORt2pp
   for [periplasm] + H+ [periplasm] => for [cytosol] + H+ [cytosol]

150. ijo1366_T_ECOLI_1749_FORtppi
   for [cytosol] => for [periplasm]

151. ijo1366_T_ECOLI_1823_GLYC3Ptex
   glyc3p [extracellular space] <=> glyc3p [periplasm]

152. ijo1366_T_ECOLI_1569_GLYC3Pabcpp
   H2O [cytosol] + ATP [cytosol] + glyc3p [periplasm] => ADP [cytosol] + Phosphate [cytosol] + H+ [cytosol] + Glycerol-3-phosphate [cytosol]

153. ijo1366_T_ECOLI_1824_GLYC3Pt6pp
   Phosphate [cytosol] + glyc3p [periplasm] => Phosphate [periplasm] + Glycerol-3-phosphate [cytosol]

154. ijo1366_T_ECOLI_1976_NH4tex
   nh4 [extracellular space] <=> nh4 [periplasm]

155. ijo1366_T_ECOLI_1730_FALDtex
   fald [extracellular space] <=> fald [periplasm]

156. ijo1366_T_ECOLI_1731_FALDtpp
   fald [periplasm] <=> Formaldehyde [cytosol]

157. ijo1366_T_ECOLI_2016_PSERtex
   pser-L [extracellular space] <=> pser-L [periplasm]

158. ijo1366_T_ECOLI_1936_MALtex
   mal-L [extracellular space] <=> mal-L [periplasm]

159. ijo1366_T_ECOLI_1376_MALt2_3pp
   3 H+ [periplasm] + mal-L [periplasm] => 3 H+ [cytosol] + L-Malate [cytosol]

160. L-malate transport out via proton antiport (periplasm)
   H+ [periplasm] + L-Malate [cytosol] => H+ [cytosol] + mal-L [periplasm]

161. ijo1366_T_ECOLI_1368_MALt2_2pp
   2 H+ [periplasm] + mal-L [periplasm] => 2 H+ [cytosol] + L-Malate [cytosol]

162. ijo1366_T_ECOLI_1650_CBL1tonex
   H+ [periplasm] + cbl1 [extracellular space] => H+ [cytosol] + cbl1 [periplasm]

163. ijo1366_T_ECOLI_1525_CBL1abcpp
   H2O [cytosol] + ATP [cytosol] + cbl1 [periplasm] => ADP [cytosol] + Phosphate [cytosol] + H+ [cytosol] + cbl1 [cytosol]

164. ijo1366_T_ECOLI_1687_CYStex
   cys-L [extracellular space] <=> cys-L [periplasm]

165. ijo1366_T_ECOLI_1549_CYSabcpp
   H2O [cytosol] + ATP [cytosol] + cys-L [periplasm] => ADP [cytosol] + Phosphate [cytosol] + H+ [cytosol] + L-Cysteine [cytosol]

166. ijo1366_T_ECOLI_1548_CYSabc2pp
   H2O [cytosol] + ATP [cytosol] + L-Cysteine [cytosol] => ADP [cytosol] + Phosphate [cytosol] + H+ [cytosol] + cys-L [periplasm]

167. ijo1366_T_ECOLI_1686_CYStpp
   L-Cysteine [cytosol] => cys-L [periplasm]

168. T_ECOLI_1739_FE3HOXUtex
   H+ [periplasm] + fe3hox-un [cytosol] => H+ [cytosol] + fe3hox-un [periplasm]

169. T_ECOLI_1740_FE3HOXUtpp
   H+ [periplasm] + fe3hox-un [periplasm] => H+ [cytosol] + fe3hox-un [extracellular space]

170. Fe(III)hydroxamate unloaded secretion (extracellular)
   H+ [periplasm] + fe3hox-un [periplasm] => H+ [cytosol] + fe3hox-un [extracellular space]

171. ijo1366_T_ECOLI_1779_GALCTtex
   galct-D [extracellular space] <=> galct-D [periplasm]

172. ijo1366_T_ECOLI_1780_GALCTt2rpp
   H+ [periplasm] + galct-D [periplasm] <=> H+ [cytosol] + galct-D [cytosol]

173. ijo1366_T_ECOLI_1685_CYSDtex
   cys-D [extracellular space] <=> D-Cysteine [periplasm]

174. ijo1366_T_ECOLI_1547_CYSDabcpp
   H2O [cytosol] + ATP [cytosol] + D-Cysteine [periplasm] => ADP [cytosol] + Phosphate [cytosol] + H+ [cytosol] + D-Cysteine [cytosol]

175. ijo1366_T_ECOLI_1828_GMPtex
   gmp [extracellular space] <=> gmp [periplasm]

176. ijo1366_T_ECOLI_1775_GALBDtex
   gal-bD [extracellular space] <=> gal-bD [periplasm]

177. ijo1366_T_ECOLI_1604_PE120abcpp
   H2O [cytosol] + ATP [cytosol] + Phosphatidylethanolamine (didodecanoyl, n-C12:0) [cytosol] => ADP [cytosol] + Phosphate [cytosol] + H+ [cytosol] + pe120 [periplasm]

178. ijo1366_T_ECOLI_1662_CO2tpp
   co2 [periplasm] <=> CO2 [cytosol]

179. ijo1366_T_ECOLI_2070_XMPtex
   xmp [extracellular space] <=> xmp [periplasm]

180. ijo1366_T_ECOLI_1387_12DGR181tipp
   12dgr181 [periplasm] => 1,2-Diacyl-sn-glycerol (dioctadec-11-enoyl, n-C18:1) [cytosol]

181. ijo1366_T_ECOLI_1425_2AGPA161tipp
   2hdec9eg3p [periplasm] => 2-hexadec-9-enoyl-sn-glycerol 3-phosphate [cytosol]

182. ijo1366_T_ECOLI_2018_PYRtex
   Pyruvate [extracellular space] <=> pyr [periplasm]

183. ijo1366_T_ECOLI_2046_TRPtex
   trp-L [extracellular space] <=> trp-L [periplasm]

184. ijo1366_T_ECOLI_1885_TRPt2rpp
   trp-L [periplasm] + H+ [periplasm] <=> L-Tryptophan [cytosol] + H+ [cytosol]

185. ijo1366_T_ECOLI_2015_PSCLYStex
   psclys [extracellular space] <=> psclys [periplasm]

186. ijo1366_T_ECOLI_1872_PSCLYSt2pp
   H+ [periplasm] + psclys [periplasm] => H+ [cytosol] + Psicoselysine [cytosol]

187. ijo1366_T_ECOLI_1413_2AGPG141tipp
   2agpg141 [periplasm] => 2-Acyl-sn-glycero-3-phosphoglycerol (n-C14:1) [cytosol]

188. ijo1366_ECOLI_1497_AGM3Pt2pp_nottransport
   H+ [periplasm] + anhgm3p [periplasm] => H+ [cytosol] + N-Acetyl-D-glucosamine(anhydrous)N-Acetylmuramyl-tripeptide [cytosol]

189. ijo1366_T_ECOLI_1390_12PPDStex
   12ppd-S [extracellular space] <=> 12ppd-S [periplasm]

190. ijo1366_T_ECOLI_1391_12PPDStpp
   12ppd-S [periplasm] <=> 12ppd-S [cytosol]

191. ijo1366_T_ECOLI_2023_DSERtex
   ser-D [extracellular space] <=> ser-D [periplasm]

192. ijo1366_T_ECOLI_1876_DSERt2pp
   H+ [periplasm] + ser-D [periplasm] => H+ [cytosol] + ser-D [cytosol]

193. ijo1366_T_ECOLI_1622_PGP161abcpp
   H2O [cytosol] + ATP [cytosol] + Phosphatidylglycerophosphate (dihexadec-9-enoyl, n-C16:1) [cytosol] => ADP [cytosol] + Phosphate [cytosol] + H+ [cytosol] + pgp161 [periplasm]

194. ijo1366_T_ECOLI_1776_GALtex
   gal [extracellular space] <=> gal [periplasm]

195. ijo1366_T_ECOLI_1564_GALabcpp
   H2O [cytosol] + ATP [cytosol] + gal [periplasm] => ADP [cytosol] + Phosphate [cytosol] + H+ [cytosol] + gal [cytosol]

196. ijo1366_T_ECOLI_1777_GALt2pp
   H+ [periplasm] + gal [periplasm] => H+ [cytosol] + gal [cytosol]

197. ijo1366_T_ECOLI_1433_3CMPtex
   3'-CMP [extracellular space] <=> 3cmp [periplasm]

198. ijo1366_T_ECOLI_1655_CHLtex
   chol [extracellular space] <=> chol [periplasm]

199. ijo1366_T_ECOLI_1528_CHLabcpp
   H2O [cytosol] + ATP [cytosol] + chol [periplasm] => ADP [cytosol] + Phosphate [cytosol] + H+ [cytosol] + chol [cytosol]

200. ijo1366_T_ECOLI_1656_CHLt2pp
   H+ [periplasm] + chol [periplasm] => H+ [cytosol] + chol [cytosol]

201. ijo1366_T_ECOLI_1927_4PEPTtex
   LalaDgluMdapDala [extracellular space] <=> LalaDgluMdapDala [periplasm]

202. ijo1366_ECOLI_1928_4PEPTabcpp_nottransport
   H2O [cytosol] + ATP [cytosol] + LalaDgluMdapDala [periplasm] => ADP [cytosol] + Phosphate [cytosol] + H+ [cytosol] + L-alanine-D-glutamate-meso-2,6-diaminoheptanedioate-D-alanine [cytosol]

203. ijo1366_T_ECOLI_1453_ACGALtex
   acgal [extracellular space] <=> acgal [periplasm]

204. ijo1366_T_ECOLI_1978_NI2tex
   ni2 [extracellular space] <=> ni2 [periplasm]

205. ijo1366_T_ECOLI_1595_NI2uabcpp
   H2O [cytosol] + ATP [cytosol] + ni2 [periplasm] => ADP [cytosol] + Phosphate [cytosol] + H+ [cytosol] + ni2 [cytosol]

206. ijo1366_T_ECOLI_1594_NI2abcpp
   H2O [cytosol] + ATP [cytosol] + ni2 [cytosol] => ADP [cytosol] + Phosphate [cytosol] + H+ [cytosol] + ni2 [periplasm]

207. ijo1366_T_ECOLI_1979_NI2tpp
   ni2 [periplasm] => ni2 [cytosol]

208. ijo1366_T_ECOLI_1865_NI2t3pp
   H+ [periplasm] + ni2 [cytosol] => H+ [cytosol] + ni2 [periplasm]

209. ijo1366_T_ECOLI_1726_ETOHtex
   etoh [extracellular space] <=> etoh [periplasm]

210. T_ECOLI_1727_ETOHt2rpp
   H+ [periplasm] + etoh [periplasm] <=> H+ [cytosol] + etoh [cytosol]

211. Ethanol reversible transport via diffusion (periplasm)
   etoh [periplasm] <=> etoh [cytosol]

212. ijo1366_T_ECOLI_1398_23CGMPtex
   23cgmp [extracellular space] <=> 23cgmp [periplasm]

213. ijo1366_T_ECOLI_1597_PA120abcpp
   H2O [cytosol] + ATP [cytosol] + 1,2-didodecanoyl-sn-glycerol 3-phosphate [cytosol] => ADP [cytosol] + Phosphate [cytosol] + H+ [cytosol] + pa120 [periplasm]

214. T_ECOLI_1115_DM_OXAM
   oxam [cytosol] => oxam [extracellular space]

215. ijo1366_T_ECOLI_1612_PG140abcpp
   H2O [cytosol] + ATP [cytosol] + Phosphatidylglycerol (ditetradecanoyl, n-C14:0) [cytosol] => ADP [cytosol] + Phosphate [cytosol] + H+ [cytosol] + pg140 [periplasm]

216. ijo1366_T_ECOLI_1458_ACMANAtex
   acmana [extracellular space] <=> acmana [periplasm]

217. ijo1366_T_ECOLI_1459_ACMANAptspp
   Phosphoenolpyruvate [cytosol] + acmana [periplasm] => Pyruvate [cytosol] + acmanap [cytosol]

218. ijo1366_T_ECOLI_1419_DDGLCNtex
   2ddglcn [extracellular space] <=> 2ddglcn [periplasm]

219. ijo1366_T_ECOLI_1420_DDGLCNt2rpp
   H+ [periplasm] + 2ddglcn [periplasm] <=> H+ [cytosol] + 2ddglcn [cytosol]

220. ijo1366_T_ECOLI_1773_G6Ptex
   g6p [extracellular space] <=> g6p [periplasm]

221. ijo1366_T_ECOLI_1774_G6Pt6_2pp
   2 Phosphate [cytosol] + g6p [periplasm] => 2 Phosphate [periplasm] + D-glucose-6-phosphate [cytosol]

222. ijo1366_T_ECOLI_1617_PG181abcpp
   H2O [cytosol] + ATP [cytosol] + Phosphatidylglycerol (dioctadec-11-enoyl, n-C18:1) [cytosol] => ADP [cytosol] + Phosphate [cytosol] + H+ [cytosol] + pg181 [periplasm]

223. ijo1366_T_ECOLI_1990_O2tex
   o2 [extracellular space] <=> O2 [periplasm]

224. ijo1366_T_ECOLI_1682_CYANtex
   cyan [extracellular space] <=> cyan [periplasm]

225. ijo1366_T_ECOLI_1911_HYXNtex
   hxan [extracellular space] <=> hxan [periplasm]

226. ijo1366_T_ECOLI_1912_HYXNtpp
   hxan [periplasm] <=> HYXN [cytosol]

227. ijo1366_T_ECOLI_1451_ACALDtex
   Acetaldehyde [extracellular space] <=> acald [periplasm]

228. ijo1366_T_ECOLI_1452_ACALDtpp
   acald [periplasm] <=> Acetaldehyde [cytosol]

229. ijo1366_T_ECOLI_1606_PE141abcpp
   H2O [cytosol] + ATP [cytosol] + Phosphatidylethanolamine (ditetradec-7-enoyl, n-C14:1) [cytosol] => ADP [cytosol] + Phosphate [cytosol] + H+ [cytosol] + pe141 [periplasm]

230. ijo1366_T_ECOLI_1683_CYNTtex
   cynt [extracellular space] <=> cynt [periplasm]

231. ijo1366_T_ECOLI_1684_CYNTt2pp
   H+ [periplasm] + cynt [periplasm] => H+ [cytosol] + cynt [cytosol]

232. ijo1366_T_ECOLI_1437_HPPPNtex
   3hpppn [extracellular space] <=> 3hpppn [periplasm]

233. ijo1366_T_ECOLI_1438_HPPPNt2rpp
   3hpppn [periplasm] + H+ [periplasm] <=> 3-(3-hydroxy-phenyl)propionate [cytosol] + H+ [cytosol]

234. ijo1366_T_ECOLI_1841_HOMt2pp
   H+ [periplasm] + hom-L [cytosol] => H+ [cytosol] + hom-L [periplasm]

235. ijo1366_T_ECOLI_1909_HOMtex
   hom-L [extracellular space] <=> hom-L [periplasm]

236. ijo1366_T_ECOLI_1757_FRULYStex
   frulys [extracellular space] <=> frulys [periplasm]

237. ijo1366_T_ECOLI_1758_FRULYSt2pp
   H+ [periplasm] + frulys [periplasm] => H+ [cytosol] + Fructoselysine [cytosol]

238. ijo1366_T_ECOLI_1787_GALURtex
   galur [extracellular space] <=> galur [periplasm]

239. ijo1366_T_ECOLI_1788_GALURt2rpp
   H+ [periplasm] + galur [periplasm] <=> H+ [cytosol] + galur [cytosol]

240. ijo1366_T_ECOLI_1789_GAMtex
   gam [extracellular space] <=> gam [periplasm]

241. ijo1366_T_ECOLI_1790_GAMptspp
   Phosphoenolpyruvate [cytosol] + gam [periplasm] => Pyruvate [cytosol] + gam6p [cytosol]

242. ijo1366_T_ECOLI_1804_GLCURtex
   Glucuronate [extracellular space] <=> glcur [periplasm]

243. ijo1366_T_ECOLI_1805_GLCURt2rpp
   H+ [periplasm] + glcur [periplasm] <=> H+ [cytosol] + glcur [cytosol]

244. ijo1366_T_ECOLI_2028_SO3tex
   so3 [extracellular space] <=> so3 [periplasm]

245. ijo1366_T_ECOLI_1908_HIStex
   his-L [extracellular space] <=> his-L [periplasm]

246. ijo1366_T_ECOLI_1840_HISt2rpp
   H+ [periplasm] + his-L [periplasm] <=> H+ [cytosol] + L-Histidine [cytosol]

247. ijo1366_T_ECOLI_1573_HISabcpp
   H2O [cytosol] + ATP [cytosol] + his-L [periplasm] => ADP [cytosol] + Phosphate [cytosol] + H+ [cytosol] + L-Histidine [cytosol]

248. ijo1366_T_ECOLI_1626_PIuabcpp
   H2O [cytosol] + ATP [cytosol] + Phosphate [periplasm] => ADP [cytosol] + 2 Phosphate [cytosol] + H+ [cytosol]

249. ijo1366_T_ECOLI_1680_CU2tex
   cu2 [extracellular space] <=> cu2 [periplasm]

250. ijo1366_T_ECOLI_1681_CU2tpp
   cu2 [periplasm] => cu2 [cytosol]

251. ijo1366_T_ECOLI_1546_CU2abcpp
   H2O [cytosol] + ATP [cytosol] + cu2 [cytosol] => ADP [cytosol] + Phosphate [cytosol] + H+ [cytosol] + cu2 [periplasm]

252. ijo1366_T_ECOLI_1811_GLYtex
   gly [extracellular space] <=> gly [periplasm]

253. ijo1366_T_ECOLI_1812_GLYt2pp
   gly [periplasm] + H+ [periplasm] => Glycine [cytosol] + H+ [cytosol]

254. ijo1366_T_ECOLI_2071_XTSNtex
   xtsn [extracellular space] <=> xtsn [periplasm]

255. ijo1366_T_ECOLI_1893_XTSNt2rpp
   H+ [periplasm] + xtsn [periplasm] <=> H+ [cytosol] + xtsn [cytosol]

256. ijo1366_T_ECOLI_2067_VALtex
   val-L [extracellular space] <=> L-Valine [periplasm]

257. ijo1366_T_ECOLI_1891_VALt2rpp
   H+ [periplasm] + L-Valine [periplasm] <=> H+ [cytosol] + L-Valine [cytosol]

258. ijo1366_T_ECOLI_1639_VALabcpp
   H2O [cytosol] + ATP [cytosol] + L-Valine [periplasm] => ADP [cytosol] + Phosphate [cytosol] + H+ [cytosol] + L-Valine [cytosol]

259. ijo1366_T_ECOLI_1910_HXAtex
   hxa [extracellular space] <=> hxa [periplasm]

260. ijo1366_ECOLI_1533_FACOAL60t2pp_nottransport
   ATP [cytosol] + CoA [cytosol] + H+ [periplasm] + hxa [periplasm] => PPi [cytosol] + AMP [cytosol] + H+ [cytosol] + hxcoa [cytosol]

261. ijo1366_T_ECOLI_1842_HEXt2rpp
   H+ [periplasm] + hxa [periplasm] <=> H+ [cytosol] + hxa [cytosol]

262. ijo1366_T_ECOLI_1406_2AGPE141tipp
   2agpe141 [periplasm] => 2-Acyl-sn-glycero-3-phosphoethanolamine (n-C14:1) [cytosol]

263. ijo1366_T_ECOLI_1625_PHEMEabcpp
   H2O [cytosol] + ATP [cytosol] + Heme [cytosol] => ADP [cytosol] + Phosphate [cytosol] + pheme [periplasm] + H+ [cytosol]

264. ijo1366_T_ECOLI_2005_PHEMEtiex
   pheme [periplasm] => pheme [extracellular space]

265. ijo1366_T_ECOLI_1400_23DAPPAtex
   23dappa [extracellular space] <=> 23dappa [periplasm]

266. ijo1366_T_ECOLI_1401_23DAPPAt2pp
   H+ [periplasm] + 23dappa [periplasm] => H+ [cytosol] + 2,3-Diaminopropionate [cytosol]

267. ijo1366_T_ECOLI_1924_L_LACtex
   lac-L [extracellular space] <=> lac-L [periplasm]

268. ijo1366_T_ECOLI_1851_L_LACt2rpp
   H+ [periplasm] + lac-L [periplasm] <=> H+ [cytosol] + lac-L [cytosol]